One subsystem of Lactobacillus capillatus DSM 19910 (Tjmoutinho/Lactobacillus), a genome-scale metabolic model of Liquorilactobacillus capillatus DSM 19910: 7 reactions and 5 genes.
The model file names no subsystems; reactions are grouped by the subsystem or pathway that their identifiers have in BiGG, VMH, KEGG or MetaCyc, so a group may be only a fragment of its pathway.

1. L-Tyrosine:2-oxoglutarate aminotransferase, EC 2.6.1.1, 2.6.1.5, 2.6.1.57
   2-Oxoglutarate + L-Tyrosine ⇌ L-Glutamate + p-hydroxyphenylpyruvate  (cytosol)
   Genes: (1423731_._3_._peg_._1048 or 1423731_._3_._peg_._1796 or 1423731_._3_._peg_._453) or 1423731_._3_._peg_._1048 or 1423731_._3_._peg_._1226 or 1423731_._3_._peg_._603

2. rxn03397_c, EC 2.1.1.201
   S-Adenosyl-L-methionine + 2-Octaprenyl-6-methoxy-1,4-benzoquinone → S-Adenosyl-homocysteine + H+ + 2-Octaprenyl-3-methyl-6-methoxy-1,4-benzoquinone  (cytosol)

3. 2-Octaprenyl-3-methyl-6-methoxy-1,4-benzoquinone ,NADPH2:oxygen oxidoreductase, EC 1.14.13.-
   NADPH + O2 + H+ + 2-Octaprenyl-3-methyl-6-methoxy-1,4-benzoquinone → H2O + NADP + 2-Octaprenyl-3-methyl-5-hydroxy-6-methoxy-1,4-benzoquinone  (cytosol)

4. 3-demethylubiquinone-9 3-o-methyltransferase, EC 2.1.1.64
   S-Adenosyl-L-methionine + 2-Octaprenyl-3-methyl-5-hydroxy-6-methoxy-1,4-benzoquinone → S-Adenosyl-homocysteine + H+ + Ubiquinone-8  (cytosol)

5. S-adenosyl-L-methionine:3-(all-trans-octaprenyl)benzene-1,2-diol 2-O-methyltransferase, EC 2.1.1.222
   S-Adenosyl-L-methionine + 2-Octaprenyl-6-hydroxyphenol → S-Adenosyl-homocysteine + H+ + 2-Octaprenyl-6-methoxyphenol  (cytosol)

6. all-trans-octaprenyl-diphosphate:4-hydroxybenzoate 3-octaprenyltransferase, EC 2.5.1.-, 2.5.1.39
   4-Hydroxybenzoate + Farnesylfarnesylgeraniol → PPi + H+ + 3-Octaprenyl-4-hydroxybenzoate  (cytosol)

7. 3-octaprenyl-4-hydroxybenzoate carboxy-lyase, EC 4.1.1.-
   H+ + 3-Octaprenyl-4-hydroxybenzoate → CO2 + 2-Octaprenylphenol  (cytosol)

Subsystem: Ubiquinone and other terpenoid-quinone biosynthesis